quinate degradation II in an organism or community that the file does not name
Subsystem of Cecum.out.p_ctg.gfa.seq.fa.len.linear.fa.bin.684 (ParkinsonLab/ChickenGIT_modeling), a genome-scale metabolic model of an organism or community that the file does not name. It holds 5 reactions and 3 genes.

- NAD + Quinate <=> H+ + NADH + 5-Dehydroquinate in the cytosol. L-quinate:NAD+ 3-oxidoreductase (EC 1.1.1.282), encoded by sequence_1_96958_97800.
- 5-Dehydroquinate => H2O + 3-Dehydroshikimate in the cytosol. 3-Dehydroquinate hydro-lyase (EC 4.2.1.10), encoded by sequence_1_141204_141950.
- NADP + Shikimate <=> H+ + NADPH + 3-Dehydroshikimate in the cytosol. Shikimate:NADP+ 3-oxidoreductase (EC 1.1.1.25), encoded by sequence_1_96961_97809.
- NAD + Shikimate <=> H+ + NADH + 3-Dehydroshikimate in the cytosol. shikimate:NAD+ 3-oxidoreductase (EC 1.1.1.282), encoded by sequence_1_96958_97800.
- NADP + Quinate <=> H+ + NADPH + 5-Dehydroquinate in the cytosol. L-quinate:NADP+ 3-oxidoreductase (EC 1.1.1.282), encoded by sequence_1_96958_97800.

Genes: sequence_1_96958_97800, sequence_1_96961_97809, sequence_1_141204_141950